metaCycRxns (SysBioChalmers/RAVEN): aniline degradation
Organism: an organism or community that the file does not name
5 reactions.

- Aniline + ATP + L-Glutamate => ADP + (2S)-2-azaniumyl-5-anilino-5-oxopentanoate + Phosphate. L-glutamate---aniline ligase (EC 6.3.1.18), no gene assigned.
- (2S)-2-azaniumyl-5-anilino-5-oxopentanoate + H2O => Aniline + L-Glutamate + H+. RXN-15251 (EC 3.5.1.123), no gene assigned. PMID 23893114.
- (2S)-2-azaniumyl-5-anilino-5-oxopentanoate + NADH + O2 + H+ => N-glutamylanilide diol + NAD. RXN-15249, no gene assigned. PMID 4051488, 14646193.
- N-glutamylanilide diol + H2O => 1-aminocyclohexa-3,5-diene-1,2-diol + L-Glutamate. RXN-15250 (EC 3.5.1.123), no gene assigned. PMID 14646193.
- 1-aminocyclohexa-3,5-diene-1,2-diol => NH3 + Catechol. RXN-15248, no gene assigned. PMID 14646193.